One subsystem of Bacteroides_intestinalis (ChildrenGutMicrobialGEMs), a genome-scale metabolic model of Bacteroides intestinalis: 9 reactions.

reaction | equation | compartment | EC | gene rule | PMID
5-Formiminotetrahydrofolate ammonia-lyase (cyclizing) | 2 H+ + 5-Formiminotetrahydrofolate ⇌ NH3 + 5-10-Methenyltetrahydrofolate | cyrosol | 4.3.1.4 | - | -
5,10-Methenyltetrahydrofolate 5-hydrolase(decyclizing) | H2O + 5-10-Methenyltetrahydrofolate ⇌ H+ + 10-Formyltetrahydrofolate | cyrosol | 3.5.4.9 | - | -
Formate:tetrahydrofolate ligase (ADP-forming) | ATP + Formate + Tetrahydrofolate ⇌ ADP + Phosphate + 10-Formyltetrahydrofolate | cyrosol | 3.5.4.9 | - | -
5,10-methylenetetrahydrofolate:NADP+ oxidoreductase | NADP + 5-10-Methylenetetrahydrofolate ⇌ NADPH + 5-10-Methenyltetrahydrofolate | cyrosol | 1.5.1.5 | - | -
5-methyltetrahydrofolate:NADP+ oxidoreductase | NADP + 5-Methyltetrahydrofolate ⇌ H+ + NADPH + 5-10-Methylenetetrahydrofolate | cyrosol | 1.5.1.20 | - | -
5-methyltetrahydrofolate:NAD+ oxidoreductase | NAD + 5-Methyltetrahydrofolate ⇌ H+ + NADH + 5-10-Methylenetetrahydrofolate | cyrosol | 1.5.1.20 | - | -
5-Formyltetrahydrofolate cyclo-ligase (ADP-forming) | ATP + 5-Formyltetrahydrofolate → ADP + Phosphate + 5-10-Methenyltetrahydrofolate | cyrosol | 6.3.3.2 | - | -
5,6,7,8-Tetrahydrofolate:NADP+ oxidoreductase | NADP + Tetrahydrofolate ⇌ H+ + NADPH + Dihydrofolate | cyrosol | 1.5.1.3 | - | -
Dihydrofolate:NADP+ oxidoreductase | NADP + Dihydrofolate ⇌ H+ + NADPH + Folate | cyrosol | 1.5.1.3 | - | -

Subsystem: One carbon pool by folate